KBase model GCF_000525635.1: genome-scale metabolic model of Kutzneria viridogrisea DSM 43870

The model has 1390 reactions, 1233 metabolites and 1395 genes. Metabolites by compartment: cytosol 1126, extracellular space 107.
The model file names no subsystems; reactions are grouped by the subsystem or pathway that their identifiers have in BiGG, VMH, KEGG or MetaCyc, so a group may be only a fragment of its pathway.

Subsystems (reactions, genes):
- Reactions with no subsystem: 236, 376
- Exchange and demand reactions: 110, 0
- Glycerophospholipid metabolism: 84, 21
- Transport: 66, 103
- Purine metabolism: 61, 62
- Pyrimidine metabolism: 49, 46
- Transport, Inner Membrane: 41, 62
- Fatty acid biosynthesis: 36, 129
- Porphyrin and chlorophyll metabolism: 36, 33
- Arginine and proline metabolism: 31, 57
- Glycine, serine and threonine metabolism: 27, 55
- Valine, leucine and isoleucine degradation: 24, 65
- Glycolysis / Gluconeogenesis: 21, 54
- Phenylalanine, tyrosine and tryptophan biosynthesis: 19, 22
- Fatty acid elongation: 18, 39
- Ubiquinone and other terpenoid-quinone biosynthesis: 18, 26
- Cysteine and methionine metabolism: 18, 25
- Pentose phosphate pathway: 18, 26
- Lipopolysaccharide biosynthesis: 18, 0
- Alanine, aspartate and glutamate metabolism: 17, 43
- Histidine metabolism: 16, 37
- Starch and sucrose metabolism: 14, 19
- Nicotinate and nicotinamide metabolism: 14, 17
- Glyoxylate and dicarboxylate metabolism: 14, 34
- Folate biosynthesis: 13, 10
- Oxidative Phosphorylation: 13, 32
- Terpenoid backbone biosynthesis: 13, 13
- Pyruvate metabolism: 13, 20
- Phenylalanine metabolism: 12, 21
- Amino sugar and nucleotide sugar metabolism: 12, 35
- Inorganic Ion Transport and Metabolism: 11, 20
- Citrate cycle (TCA cycle): 11, 13
- Pantothenate and CoA biosynthesis: 11, 10
- Galactose metabolism: 11, 20
- Lipopolysaccharide Biosynthesis / Recycling: 10, 0
- Riboflavin metabolism: 9, 7
- Valine, leucine and isoleucine biosynthesis: 9, 9
- Lysine biosynthesis: 9, 9
- Propanoate metabolism: 8, 11
- One carbon pool by folate: 8, 13
- Tryptophan metabolism: 8, 9
- Peptidoglycan biosynthesis: 7, 7
- Inositol phosphate metabolism: 7, 10
- Fatty Acid Degradation: 7, 46
- Fructose and mannose metabolism: 7, 8
- Benzoate degradation: 6, 15
- Streptomycin biosynthesis: 6, 15
- Pentose and glucuronate interconversions: 6, 7
- beta-Alanine metabolism: 6, 42
- Alternate Carbon Metabolism: 6, 13
- Vitamin B6 metabolism: 6, 13
- Thiamine metabolism: 6, 6
- Cofactor and Prosthetic Group Biosynthesis: 5, 13
- Lysine degradation: 5, 17
- Tyrosine metabolism: 5, 6
- Nitrogen metabolism: 5, 12
- Ascorbate and aldarate metabolism: 4, 3
- Carotenoid biosynthesis: 3, 3
- Methane metabolism: 3, 4
- Carbon fixation in photosynthetic organisms: 3, 6
- Sulfur metabolism: 3, 3
- D-Glutamine and D-glutamate metabolism: 3, 3
- Glutathione metabolism: 3, 11
- Naphthalene degradation: 3, 6
- Biotin metabolism: 3, 3
- Synthesis and degradation of ketone bodies: 3, 10
- Glycerolipid metabolism: 3, 24
- Cysteine Metabolism: 2, 3
- glycerol-3-phosphate to cytochrome bo oxidase electron transfer: 2, 1
- Taurine and hypotaurine metabolism: 2, 2
- Transport, Vacuolar: 2, 1
- Aminobenzoate degradation: 2, 2
- Transport, Outer Membrane Porin: 2, 7
- superpathway of chorismate metabolism: 2, 2
- Citric Acid Cycle: 2, 8
- adenosylcobalamin biosynthesis II (aerobic): 2, 3
- D-Alanine metabolism: 2, 1
- Transport, extracellular: 2, 1
- aerobic respiration I (cytochrome c): 2, 10
- long-chain fatty acid activation: 2, 58
- Lipid A-core biosynthesis (E. coli K-12): 2, 0
- Biosynthesis of siderophore group nonribosomal peptides: 1, 2
- (aminomethyl)phosphonate degradation: 1, 1
- Methionine Metabolism: 1, 1
- Amino acids and related molecules: 1, 1
- Polycyclic aromatic hydrocarbon degradation: 1, 6
- Purine and Pyrimidine Biosynthesis: 1, 2
- Cyanoamino acid metabolism: 1, 3
- glycerol degradation I: 1, 2
- Butirosin and neomycin biosynthesis: 1, 3
- Teichoic acid biosynthesis: 1, 2
- Peptidoglycan Metabolism: 1, 2
- superoxide radicals degradation: 1, 1
- choline-O-sulfate degradation: 1, 1
- Dioxin degradation: 1, 6
- Oxidoreduction of electron transfer metabolites: 1, 18
- Alanine and Aspartate Metabolism: 1, 2
- Lipids: 1, 4
- glycerol degradation V: 1, 3
- heterolactic fermentation: 1, 2
- ATP biosynthesis: 1, 5
- Carbohydrates and related molecules: 1, 2
- Butanoate metabolism: 1, 58
- superpathway of methylglyoxal degradation: 1, 1
- acetoin degradation: 1, 3
- ophiobolin F biosynthesis: 1, 2
- enterobacterial common antigen biosynthesis: 1, 2
- Quinone Biosynthesis: 1, 2
- L-methionine salvage from L-homocysteine: 1, 1
- pyruvate fermentation to hexanol (engineered): 1, 4
- pyruvate to cytochrome bo oxidase electron transfer: 1, 1
- L-valine degradation I: 1, 3
- Valine, leucine, and isoleucine metabolism: 1, 11
- Central Metabolism: 1, 2
- Carbon fixation pathways in prokaryotes: 1, 8
- superpathway of cytosolic glycolysis (plants), pyruvate dehydrogenase and TCA cycle: 1, 1
- Channel-type facilitator: 1, 2
- Styrene degradation: 1, 1
- trehalose biosynthesis I: 1, 1
- Inositol Metabolism: 1, 1
- Nucleotide Metabolism: 1, 1
- arsenic detoxification (mammals): 1, 1
- superpathway of histidine, purine, and pyrimidine biosynthesis: 1, 2
- Respiration: 1, 2
- sedoheptulose bisphosphate bypass: 1, 1
- Alternate Carbon: 1, 1
- pentose phosphate pathway (oxidative branch) I: 1, 1
- Fatty acid activation: 1, 58
- superpathway of (Kdo)2-lipid A biosynthesis: 1, 0
- L-lysine biosynthesis I: 1, 0
- Fatty acid synthesis: 1, 0
- Threonine and Lysine Metabolism: 1, 0

Biomass reaction GramNegativeBiomass auto biomass: 35.5403 H2O + 40.1102 ATP + 0.00309647 NAD + 0.00309647 NADP + 0.00309647 CoA + 0.00309647 FAD + 0.00309647 Pyridoxal phosphate + 0.00309647 S-Adenosyl-L-methionine + 0.219088 L-Glutamate + 0.00309647 Heme + 0.00309647 Mn2+ + 0.50987 Glycine + 0.00309647 Zn2+ + 0.427934 L-Alanine + 0.135407 GTP + 0.285438 L-Lysine + 0.200831 L-Aspartate + 0.00309647 GSH + 0.00309647 Sulfate + 0.246697 L-Arginine + 0.0841036 CTP + 0.219088 L-Glutamine + 0.179456 L-Serine + 0.00309647 TPP + 0.00309647 Cu2+ + 0.127801 L-Methionine + 0.0908319 UTP + 0.00309647 Ca2+ + 0.0472019 L-Tryptophan + 0.154519 L-Phenylalanine + 0.120677 L-Tyrosine + 0.0761465 L-Cysteine + 0.00309647 Tetrahydrofolate + 0.00309647 Cl- + 0.375389 L-Leucine + 0.00941815 dATP + 0.00309647 Putrescine + 0.0792636 L-Histidine + 0.184355 L-Proline + 0.200831 L-Asparagine + 0.00309647 Co2+ + 0.352233 L-Valine + 0.211073 L-Threonine + 0.00309647 Calomide + 0.00309647 10-Formyltetrahydrofolate + 0.00309647 K+ + 0.00309647 Riboflavin + 0.0226164 dGTP + 0.00309647 Mg + 0.00309647 Spermidine + 0.241799 L-Isoleucine + 0.00309647 5-Methyltetrahydrofolate + 0.0226164 dCTP + 0.00941815 TTP + 0.00309647 Siroheme + 0.0250106 Bactoprenyl diphosphate + 0.00309647 Fe2+ + 0.00309647 fe3 + 0.00309647 ACP + 0.00309647 2-Demethylmenaquinone 8 + 0.0250106 core oligosaccharide lipid A + 0.00309647 Menaquinone 8 + 0.010648 phosphatidylethanolamine dioctadecanoyl + 0.010648 Phosphatidylglycerol dioctadecanoyl + 0.00309647 Ubiquinone-8 + 0.0250106 Peptidoglycan polymer (n subunits) + 0.010648 Diisoheptadecanoylphosphatidylethanolamine + 0.010648 Dianteisoheptadecanoylphosphatidylethanolamine + 0.010648 Diisoheptadecanoylphosphatidylglycerol + 0.010648 Dianteisoheptadecanoylphosphatidylglycerol + 0.010648 Stearoylcardiolipin (B. subtilis) + 0.010648 Isoheptadecanoylcardiolipin (B. subtilis) + 0.010648 Anteisoheptadecanoylcardiolipin (B. subtilis) + Protein biosynthesis + DNA replication + RNA transcription => 40 ADP + 39.9969 Phosphate + 0.484587 PPi + 40 H+ + 0.00309647 Dimethylbenzimidazole + 0.00309647 Cobinamide + Biomass + 0.00309647 apo-ACP + 0.0250106 Peptidoglycan polymer (n-1 subunits)